# Nitrogen cycle - Paludibaculum fermentans
KEGG pathway pfer01310
Organism: Paludibaculum fermentans (Prokaryotes > Bacteria > Acidobacteriota > Paludibaculum)
Derived from the reference map by orthology, which does not show that the pathway is active here.
Class: Pathway map

## Assimilatory nitrate reduction, nitrate => ammonia (module M00531, complete in this genome)
1. Nitrate => Nitrite. Nitrite + Acceptor + H2O <=> Nitrate + Reduced acceptor (R00798, EC 1.7.99.-). Catalysed by assimilatory nitrate reductase catalytic subunit: IRI77_14260.
2. Nitrite => Ammonia. Ammonia + 3 NAD+ + 2 H2O <=> Nitrite + 3 NADH + 3 H+ (R00787, EC 1.7.1.4). Catalysed by nitrite reductase [NAD(P)H] small subunit: nirD (IRI77_17790); nitrite reductase [NAD(P)H] large subunit: IRI77_17795. Alternatively: Ammonia + 3 NADP+ + 2 H2O <=> Nitrite + 3 NADPH + 3 H+ (R00789, EC 1.7.1.4). Catalysed by nitrite reductase [NAD(P)H] small subunit: nirD; nitrite reductase [NAD(P)H] large subunit: IRI77_17795.

## Further reactions
Nitric oxide => Nitrous oxide. 2 Nitric oxide + 2 Ferrocytochrome c + 2 H+ <=> Nitrous oxide + 2 Ferricytochrome c + H2O (R00294, EC 1.7.2.5). Catalysed by nitric oxide reductase subunit B: IRI77_19445.

## Modules complete in this genome
Assimilatory nitrate reduction, nitrate => ammonia (M00531)
